Folate Metabolism in Bacteroides graminisolvens DSM 19988 JCM 15093
Subsystem of EMBL GEMs Bacteroides graminisolvens DSM 19988 JCM 15093, a genome-scale metabolic model of Bacteroides graminisolvens DSM 19988 JCM 15093. It holds 10 reactions and 8 genes.
The model file names no subsystems; reactions are grouped by the subsystem or pathway that their identifiers have in BiGG, VMH, KEGG or MetaCyc, so a group may be only a fragment of its pathway.

reaction | equation | compartment | EC | gene rule | PMID
Alkaline phosphatase  Dihydroneopterin | 2-Amino-4-hydroxy-6-(erythro-1,2,3-trihydroxypropyl)dihydropteridine triphosphate + 3 H2O → Dihydroneopterin + 2 H+ + 3 Phosphate | cytosol | 3.1.3.1 | WP_024995301.1 | -
Dihydrofolate reductase | 7,8-Dihydrofolate + NADP+ ⇌ NADPH + Folate | cytosol | - | WP_024997613.1 | -
Glycolaldehyde dehydrogenase | Glycolaldehyde + H2O + NAD+ → Glycolate + 2 H+ + NADH | cytosol | 1.2.1.21 | - | -
Methylenetetrahydrofolate dehydrogenase (NADP) | 5,10-Methylenetetrahydrofolate + NADP+ ⇌ 5,10-Methenyltetrahydrofolate + NADPH | cytosol | 1.5.1.5 | WP_024997169.1 | -
Methenyltetrahydrofolate cyclohydrolase | H2O + 5,10-Methenyltetrahydrofolate ⇌ 10-Formyltetrahydrofolate + H+ | cytosol | 3.5.4.9 | WP_024997169.1 or WP_024997345.1 | -
Formyltetrahydrofolate deformylase | 10-Formyltetrahydrofolate + H2O → Formate + H+ + 5,6,7,8-Tetrahydrofolate | cytosol | 3.5.1.10 | WP_024996127.1 | -
Formate-tetrahydrofolate ligase | ATP + Formate + 5,6,7,8-Tetrahydrofolate → 10-Formyltetrahydrofolate + ADP + Phosphate | cytosol | 6.3.4.3 | WP_024997169.1 or WP_024997345.1 | -
Tetrahydrofolate aminomethyltransferase | H2O + 5,10-Methenyltetrahydrofolate → 5-Formyltetrahydrofolate + H+ | cytosol | 2.1.2.10 | WP_027318239.1 | -
5 formethyltetrahydrofolate cyclo ligase | 5-Formyltetrahydrofolate + ATP → ADP + 5,10-Methenyltetrahydrofolate + Phosphate | cytosol | 6.3.3.2 | WP_051260443.1 | -
5 10 methylenetetrahydrofolatereductase  NADPH | 2 H+ + 5,10-Methylenetetrahydrofolate + NADPH → 5-Methyltetrahydrofolate + NADP+ | cytosol | 1.5.1.20 | WP_024997289.1 | -

Genes: WP_024995301.1, WP_024997613.1, WP_051260443.1, WP_024996127.1, WP_024997169.1, WP_024997345.1, WP_024997289.1, WP_027318239.1